glutamate synthesis in Arabidopsis thaliana
Subsystem of Arnold2014_WT_Cntl_Loopless_Cyclic_D0 (HAHerrmann/FluxSamplingCol0Fum2), a genome-scale metabolic model of Arabidopsis thaliana. It holds 7 reactions and 9 genes.

reaction | equation | compartment | EC | gene rule | PMID
Glu synthase | alpha-Ketoglutarate, 2-Oxoglutarate + NADPH + Glutamine + H+, proton ⇌ NADP+ + 2 Glutamate | chloroplast | 1.4.1.13 | GLT1 | -
Glnase_c | Glutamine + H2O, water → Glutamate + Ammonia | cytosol | 3.5.1.2 | PDX2 | - Closed in the default model.
Glu dehydrogenase | Glutamate + H2O, water + NADP+ ⇌ Ammonia + NADPH + alpha-Ketoglutarate, 2-Oxoglutarate | cytosol | 1.4.1.4 | AT1G51720 | -
Glu synthase | alpha-Ketoglutarate, 2-Oxoglutarate + NADH + Glutamine + H+, proton → 2 Glutamate + NAD+ | chloroplast | 1.4.1.14 | GLT1 | - Closed in the default model.
Glu synthase (FeS-Fd) | alpha-Ketoglutarate, 2-Oxoglutarate + 2 Reduced ferredoxin + Glutamine + 2 H+, proton → 2 Glutamate + 2 Oxidized ferredoxin | chloroplast | 1.4.7.1 | GLU1 or GLU2 | -
Glu dehydrogenase | alpha-Ketoglutarate, 2-Oxoglutarate + Ammonia + NADH + H+, proton → NAD+ + Glutamate + H2O, water | mitochondrion | 1.4.1.3 | 6*(GDH1 or GDH2 or GDH3) | - Closed in the default model.
Glu dehydrogenase | alpha-Ketoglutarate, 2-Oxoglutarate + NADPH + H+, proton + Ammonia ⇌ NADP+ + Glutamate + H2O, water | mitochondrion | 1.4.1.3 | 6*(GDH1 or GDH2 or GDH3) | -

Genes: GLT1, AT1G51720, PDX2, GLU1, GLU2, 6*, GDH1, GDH2, GDH3